YL44 (AGStecher/OMM12-Resource): L-threonine degradation V
Organism: Akkermansia muciniphila
5 reactions and 2 genes.

1. L-serine ammonia-lyase (rxn00165_c0), EC 4.3.1.17, 4.2.1.13
   L-Serine => Pyruvate + NH3  (cytosol)
   Genes: QQR32715_1

2. L-threonine ammonia-lyase (2-oxobutanoate-forming) (rxn00737_c0), EC 4.3.1.19, 4.2.1.16
   L-Threonine => NH3 + 2-Oxobutyrate  (cytosol)
   Genes: QQR32715_1

3. 3-methyl-2-oxobutanoate:NAD+ oxidoreductase (CoA-mehtylpropanoylating) (rxn00899_c0), EC 1.2.1.25
   NAD + CoA + 3-Methyl-2-oxobutanoate => CO2 + NADH + Isobutyryl-CoA  (cytosol)
   Genes: QQR33044_1

4. 4-methyl-2-oxopentanoate:NAD+ oxidoreductase (CoA-mehtylpropanoylating) (rxn01207_c0), EC 1.2.1.25
   NAD + CoA + 4MOP => CO2 + NADH + Isovaleryl-CoA  (cytosol)
   Genes: QQR33044_1

5. (S)-3-methyl-2-oxopentanoate:NAD+ 2-oxidoreductase (CoA-methylbutanoylating) (rxn02269_c0), EC 1.2.1.25
   NAD + CoA + 3MOP => CO2 + NADH + 2-Methylbutyryl-CoA  (cytosol)
   Genes: QQR33044_1